m9-EX_glc_e:7.44Context_Model (extrevaro/e-merlin): Cell Envelope Biosynthesis, LPS Biosynthesis
Organism: Pseudomonas putida KT2440
14 reactions and 7 genes.
The model file names no subsystems; reactions are grouped by the subsystem or pathway that their identifiers have in BiGG, VMH, KEGG or MetaCyc, so a group may be only a fragment of its pathway.

reaction | equation | compartment | EC | gene rule | PMID
Galactosyltransferase  LPS core synthesis   galactosyl  1 3Hep1  heptosyl  1 3  heptosyl  1 5  kdo2 lipidA | Heptosyl heptosyl kdo2 lipidA from pseudomonas + UDPgalactose -> Galactosyl heptosyl heptosyl kdo2 lipidA + H+ + UDP C9H11N2O12P2 | cytosol | - | PP_0343 | -
Glucosyltransferase  LPS core synthesis   glycosyl  1  4  galactosyl  1 3Hep1  heptosyl  1 3  heptosyl  1 5  kdo2 lipidA | Galactosyl heptosyl heptosyl kdo2 lipidA + UDPglucose -> Glucosyl 1 4 galactosyl 1 3 heptosyl 1 3 heptosyl 1 5 kdo2 lipidA + H+ + UDP C9H11N2O12P2 | cytosol | - | PP_4943 | -
LPS heptose kinase I  P putida LPS core synthesis | ATP C10H12N5O13P3 + Heptosyl heptosyl kdo2 lipidA from pseudomonas -> ADP C10H12N5O10P2 + H+ + Heptosyl 1 3 phospho 4 heptosyl 1 5 kdo2 lipidA | cytosol | - | PP_0344 | -
LPS heptose kinase II  Pputida LPS core synthesis | ATP C10H12N5O13P3 + Heptosyl 1 3 phospho 4 heptosyl 1 5 kdo2 lipidA -> ADP C10H12N5O10P2 + H+ + Heptosyl 1 3 biphospho 2 4 heptosyl 1 5 kdo2 lipidA | cytosol | - | PP_0345 or PP_0346 | -
Phosphoethanolamine transferase  c C161 | Heptosyl 1 3 biphospho 2 4 heptosyl 1 5 kdo2 lipidA + Phosphatidylethanolamine (dihexadec-9enoyl, n-C16:1) -> 1,2-Diacyl-sn-glycerol (dihexadec-9-enoyl, n-C16:1) + Heptosyl 1 3 ethanolaminephosphate 2 phospho 4 heptosyl 1 5 kdo2 lipidA | cytosol | - | - | -
LPS heptose kinase III  Pputida LPS core synthesis | ATP C10H12N5O13P3 + Heptosyl 1 3 ethanolaminephosphate 2 phospho 4 heptosyl 1 5 kdo2 lipidA -> ADP C10H12N5O10P2 + H+ + Phospho 6 heptosyl 1 3 ethanolaminephosphate 2 phospho 4 heptosyl 1 5 kdo2 lipidA | cytosol | - | PP_0345 or PP_0346 | -
LPS heptose carbamoyltransferase  LPS core P putida synthesis | Carbamoyl phosphate + Phospho 6 heptosyl 1 3 ethanolaminephosphate 2 phospho 4 heptosyl 1 5 kdo2 lipidA -> H+ + Carbamyl 7 phospho 6 heptosyl 1 3 ethanolaminephosphate 2 phospho 4 heptosyl 1 5 kdo2 lipidA + Phosphate | cytosol | - | PP_4944 | -
Galactosyltransferase  LPS core synthesis   galactosyl  1 3Hep1  heptosyl  1 3  heptosyl  1 5  kdo2 lipidA | Carbamyl 7 phospho 6 heptosyl 1 3 ethanolaminephosphate 2 phospho 4 heptosyl 1 5 kdo2 lipidA + UDPgalactose -> Galactosyl 1 3 LPS inner core kt + H+ + UDP C9H11N2O12P2 | cytosol | - | PP_0343 | -
Glucosyltransferase  LPS core synthesis   glycosyl  1  4  galactosyl  1 3Hep1  heptosyl  1 3  heptosyl  1 5  kdo2 lipidA | Galactosyl 1 3 LPS inner core kt + UDPglucose -> Glucosyl 1 4 galactosyl 1 3 LPS iner core kt + H+ + UDP C9H11N2O12P2 | cytosol | - | PP_4943 | -
LPS alanyltransferase  LPS core Pputida synthesis | L-Alanyl-tRNA(Ala) + Glucosyl 1 4 galactosyl 1 3 LPS iner core kt -> Glucosyl 1 4 alanyl 2 galactosyl 1 3Hep1 heptosyl 1 3 heptosyl 1 5 kdo2 lipidA + TRNA(Ala) | cytosol | - | - | -
Glycosyltransferase III  LPS core synthesis   glucosyl  1  3 glucosyl  1  4  alanyl   2  galactosyl  1 3Hep1  heptosyl  1 3  heptosyl  1 5  kdo2 lipidA | Glucosyl 1 4 alanyl 2 galactosyl 1 3Hep1 heptosyl 1 3 heptosyl 1 5 kdo2 lipidA + UDPglucose -> Glucosyl 1 3 glucosyl 1 4 alanyl 2 galactosyl 1 3Hep1 heptosyl 1 3 heptosyl 1 5 kdo2 lipidA + H+ + UDP C9H11N2O12P2 | cytosol | - | - | -
Glycosyltransferase IV  LPS core synthesis   glucosyl  1  6  glucosyl  1  3 glucosyl  1  4  alanyl   2  galactosyl  1 3Hep1  heptosyl  1 3  heptosyl  1 5  kdo2 lipidA | Glucosyl 1 3 glucosyl 1 4 alanyl 2 galactosyl 1 3Hep1 heptosyl 1 3 heptosyl 1 5 kdo2 lipidA + UDPglucose -> H+ + Lipopolysaccharide core Pputida + UDP C9H11N2O12P2 | cytosol | - | - | -
Core oligosaccharide lipid A transport via ABC system  periplasm | ATP C10H12N5O13P3 [cytosol] + H2O [cytosol] + Lipopolysaccharide core Pputida [cytosol] -> ADP C10H12N5O10P2 [cytosol] + H+ [cytosol] + Lipopolysaccharide core Pputida [periplasm] + Phosphate [cytosol] | several | - | PP_4935 | -
Phosphoethanolamine transferase  c C181 | Heptosyl 1 3 biphospho 2 4 heptosyl 1 5 kdo2 lipidA + Phosphatidylethanolamine (dioctadec-11-enoyl, n-C18:1) -> 1,2-Diacyl-sn-glycerol (dioctadec-11-enoyl, n-C18:1) + Heptosyl 1 3 ethanolaminephosphate 2 phospho 4 heptosyl 1 5 kdo2 lipidA | cytosol | - | - | -

Genes: PP_0343, PP_4943, PP_4944, PP_0344, PP_0345, PP_0346, PP_4935